A KEGG organism pathway
Organism: Actinobacillus indolicus (Prokaryotes > Bacteria > other Gammaproteobacteria > Actinobacillus)
Derived from the reference map by orthology, which does not show that the pathway is active here.

Reaction sequence 1
Step 1: beta-D-Glucose 6-phosphate <=> D-Glucono-1,5-lactone 6-phosphate. beta-D-Glucose 6-phosphate + NADP+ <=> D-Glucono-1,5-lactone 6-phosphate + NADPH + H+ (R02736, EC 1.1.1.363, 1.1.1.49). Catalysed by glucose-6-phosphate 1-dehydrogenase: EXH44_07405. Alternatively: beta-D-Glucose 6-phosphate + NAD+ <=> D-Glucono-1,5-lactone 6-phosphate + NADH + H+ (R10907, EC 1.1.1.363). Catalysed by glucose-6-phosphate 1-dehydrogenase: EXH44_07405.
Step 2: D-Glucono-1,5-lactone 6-phosphate <=> 6-Phospho-D-gluconate. D-Glucono-1,5-lactone 6-phosphate + H2O <=> 6-Phospho-D-gluconate (R02035, EC 3.1.1.31). Catalysed by 6-phosphogluconolactonase: pgl (EXH44_07400).
Step 3: 6-Phospho-D-gluconate <=> D-Ribulose 5-phosphate. 6-Phospho-D-gluconate + NADP+ <=> D-Ribulose 5-phosphate + CO2 + NADPH + H+ (R01528, EC 1.1.1.44). Catalysed by 6-phosphogluconate dehydrogenase: gnd (EXH44_07375). Alternatively: 6-Phospho-D-gluconate + NAD+ <=> D-Ribulose 5-phosphate + CO2 + NADH + H+ (R10221, EC 1.1.1.343). Catalysed by 6-phosphogluconate dehydrogenase: gnd.
Step 4: D-Ribulose 5-phosphate <=> D-Xylulose 5-phosphate (R01529, EC 5.1.3.1). Catalysed by ribulose-phosphate 3-epimerase: EXH44_06080.
Step 5: From the product of step 3: D-Ribulose 5-phosphate <=> D-Ribose 5-phosphate. D-Ribose 5-phosphate <=> D-Ribulose 5-phosphate (R01056, EC 5.3.1.6). Catalysed by ribose 5-phosphate isomerase A: rpiA (EXH44_03680).
Step 6: D-Ribose 5-phosphate + D-Xylulose 5-phosphate <=> Sedoheptulose 7-phosphate + D-Glyceraldehyde 3-phosphate. Sedoheptulose 7-phosphate + D-Glyceraldehyde 3-phosphate <=> D-Ribose 5-phosphate + D-Xylulose 5-phosphate (R01641, EC 2.2.1.1). Catalysed by transketolase: tkt (EXH44_02085).
Step 7: Sedoheptulose 7-phosphate + D-Glyceraldehyde 3-phosphate <=> D-Erythrose 4-phosphate + D-Fructose 6-phosphate (R08575, EC 2.2.1.2). Catalysed by transaldolase: tal (EXH44_07560).
Step 8: D-Erythrose 4-phosphate + D-Xylulose 5-phosphate <=> D-Fructose 6-phosphate + D-Glyceraldehyde 3-phosphate. D-Fructose 6-phosphate + D-Glyceraldehyde 3-phosphate <=> D-Erythrose 4-phosphate + D-Xylulose 5-phosphate (R01067, EC 2.2.1.1). Catalysed by transketolase: tkt.
Step 9: D-Fructose 6-phosphate <=> alpha-D-Glucose 6-phosphate. alpha-D-Glucose 6-phosphate <=> D-Fructose 6-phosphate (R13199, EC 5.3.1.9). Catalysed by glucose-6-phosphate isomerase: EXH44_07820.
Step 10: alpha-D-Glucose 6-phosphate <=> beta-D-Glucose 6-phosphate (R02739, EC 5.1.3.15, 5.3.1.9). Catalysed by glucose-6-phosphate 1-epimerase: EXH44_03070; glucose-6-phosphate isomerase: EXH44_07820.

Reaction sequence 2
Step 1: Acetyl-CoA <=> Acetyl phosphate. Acetyl-CoA + Orthophosphate <=> CoA + Acetyl phosphate (R00230, EC 2.3.1.8). Catalysed by phosphate acetyltransferase: EXH44_00210.
Step 2: Acetyl phosphate <=> Acetate. ATP + Acetate <=> ADP + Acetyl phosphate (R00315, EC 2.7.2.1). Catalysed by acetate kinase: EXH44_00205, EXH44_04370.

Reaction sequence 3
Step 1: Phosphoenolpyruvate + CO2 <=> Oxaloacetate. Orthophosphate + Oxaloacetate <=> H2O + Phosphoenolpyruvate + CO2 (R00345, EC 4.1.1.31). Catalysed by phosphoenolpyruvate carboxylase: EXH44_01975.
Step 2: Oxaloacetate <=> (S)-Malate. (S)-Malate + NAD+ <=> Oxaloacetate + NADH + H+ (R00342, EC 1.1.1.37). Catalysed by malate dehydrogenase: mdh (EXH44_02660).

Reaction sequence 4 (genes listed for only part of it)
Step 1: CO2 + D-Ribulose 1,5-bisphosphate <=> 3-Phospho-D-glycerate. Reaction R00024. No gene is listed for this step.
Step 2: 3-Phospho-D-glycerate <=> 3-Phospho-D-glyceroyl phosphate. ATP + 3-Phospho-D-glycerate <=> ADP + 3-Phospho-D-glyceroyl phosphate (R01512, EC 2.7.2.3). Catalysed by phosphoglycerate kinase: EXH44_02520.
Step 3: 3-Phospho-D-glyceroyl phosphate <=> D-Glyceraldehyde 3-phosphate. D-Glyceraldehyde 3-phosphate + Orthophosphate + NAD+ <=> 3-Phospho-D-glyceroyl phosphate + NADH + H+ (R01061, EC 1.2.1.12). Catalysed by glyceraldehyde 3-phosphate dehydrogenase (phosphorylating): gapA (EXH44_01465).
Step 4: D-Glyceraldehyde 3-phosphate <=> Glycerone phosphate (R01015, EC 5.3.1.1). Catalysed by triosephosphate isomerase (TIM): tpiA (EXH44_04810).
Step 5: D-Glyceraldehyde 3-phosphate + Glycerone phosphate <=> D-Fructose 1,6-bisphosphate. D-Fructose 1,6-bisphosphate <=> Glycerone phosphate + D-Glyceraldehyde 3-phosphate (R01068, EC 4.1.2.13). Catalysed by fructose-bisphosphate aldolase, class II: fbaA (EXH44_02515).
Step 6: D-Fructose 1,6-bisphosphate <=> D-Fructose 6-phosphate. D-Fructose 1,6-bisphosphate + H2O <=> D-Fructose 6-phosphate + Orthophosphate (R00762, EC 3.1.3.11). Catalysed by fructose-1,6-bisphosphatase II: glpX (EXH44_00340); fructose-1,6-bisphosphatase I: EXH44_07170.
Step 7: D-Fructose 6-phosphate + D-Glyceraldehyde 3-phosphate <=> D-Erythrose 4-phosphate + D-Xylulose 5-phosphate. Reaction R01067 (tkt), as in step 8 of reaction sequence 1.
Step 8: D-Erythrose 4-phosphate + Glycerone phosphate <=> Sedoheptulose 1,7-bisphosphate. Sedoheptulose 1,7-bisphosphate <=> Glycerone phosphate + D-Erythrose 4-phosphate (R01829, EC 4.1.2.13). Catalysed by fructose-bisphosphate aldolase, class II: fbaA.
Step 9: From the product of step 7: D-Erythrose 4-phosphate + D-Fructose 6-phosphate <=> Sedoheptulose 7-phosphate + D-Glyceraldehyde 3-phosphate. Reaction R08575 (tal), as in step 7 of reaction sequence 1.
Step 10: From the product of step 8: Sedoheptulose 1,7-bisphosphate <=> Sedoheptulose 7-phosphate. Reaction R01845. No gene is listed for this step.
Step 11: Sedoheptulose 7-phosphate + D-Glyceraldehyde 3-phosphate <=> D-Ribose 5-phosphate + D-Xylulose 5-phosphate. Reaction R01641 (tkt), as in step 6 of reaction sequence 1.
Step 12: D-Ribose 5-phosphate <=> D-Ribulose 5-phosphate. Reaction R01056 (rpiA), as in step 5 of reaction sequence 1.
Step 13: From the product of step 11: D-Xylulose 5-phosphate <=> D-Ribulose 5-phosphate. Reaction R01529 (EXH44_06080), as in step 4 of reaction sequence 1.
Step 14: D-Ribulose 5-phosphate <=> D-Ribulose 1,5-bisphosphate. Reaction R01523. No gene is listed for this step.

Reaction sequence 5 (genes listed for only part of it)
Step 1: Acetyl-CoA <=> Pyruvate. Reaction R01196 or R10866. No gene is listed for this step.
Step 2: Pyruvate <=> Phosphoenolpyruvate. Reaction R00199 or R00206. No gene is listed for this step.
Step 3: Phosphoenolpyruvate <=> Oxaloacetate. Reaction R00345 (EXH44_01975), as in step 1 of reaction sequence 3.
Step 4: Oxaloacetate <=> (S)-Malate. Reaction R00342 (mdh), as in step 2 of reaction sequence 3.
Step 5: (S)-Malate <=> Fumarate. (S)-Malate <=> Fumarate + H2O (R01082, EC 4.2.1.2). Catalysed by fumarate hydratase, class II: fumC (EXH44_05085).
Step 6: Fumarate <=> Succinate. Quinone + Succinate <=> Hydroquinone + Fumarate (R02164, EC 1.3.5.1). Catalysed by succinate dehydrogenase flavoprotein subunit: frdA (EXH44_06990); succinate dehydrogenase iron-sulfur subunit: EXH44_06995; succinate dehydrogenase subunit C: frdC (EXH44_07000); succinate dehydrogenase subunit D: frdD (EXH44_07005).
Step 7: Succinate <=> Succinyl-CoA. ATP + Succinate + CoA <=> ADP + Orthophosphate + Succinyl-CoA (R00405, EC 6.2.1.5). Catalysed by succinyl-CoA synthetase alpha subunit: sucD (EXH44_10500); succinyl-CoA synthetase beta subunit: sucC (EXH44_10505).
Step 8: Succinyl-CoA <=> 2-Oxoglutarate. Reaction R01197. No gene is listed for this step.
Step 9: 2-Oxoglutarate <=> Isocitrate. Isocitrate + NADP+ <=> 2-Oxoglutarate + CO2 + NADPH + H+ (R00267, EC 1.1.1.42). Catalysed by isocitrate dehydrogenase: EXH44_00410, EXH44_10100.
Step 10: Isocitrate <=> cis-Aconitate. Isocitrate <=> cis-Aconitate + H2O (R01900, EC 4.2.1.3). Catalysed by aconitate hydratase 2 / 2-methylisocitrate dehydratase: acnB (EXH44_00405).
Step 11: cis-Aconitate <=> Citrate. Citrate <=> cis-Aconitate + H2O (R01325, EC 4.2.1.3). Catalysed by aconitate hydratase 2 / 2-methylisocitrate dehydratase: acnB.
Step 12: Citrate <=> (3S)-Citryl-CoA. Reaction R01322. No gene is listed for this step.
Step 13: (3S)-Citryl-CoA <=> Oxaloacetate + Acetyl-CoA. Reaction R00354. No gene is listed for this step.

Reaction sequence 6 (genes listed for only part of it)
Step 1: Glycine <=> L-Serine. 5,10-Methylenetetrahydrofolate + Glycine + H2O <=> Tetrahydrofolate + L-Serine (R00945, EC 2.1.2.1). Catalysed by glycine hydroxymethyltransferase: EXH44_10620.
Step 2: L-Serine <=> Hydroxypyruvate. Reaction R00588. No gene is listed for this step.
Step 3: Hydroxypyruvate <=> D-Glycerate. D-Glycerate + NAD+ <=> Hydroxypyruvate + NADH + H+ (R01388, EC 1.1.1.29). Catalysed by glycerate dehydrogenase: EXH44_08065.
Step 4: D-Glycerate <=> 2-Phospho-D-glycerate. D-Glycerate + ATP <=> 2-Phospho-D-glycerate + ADP (R08572, EC 2.7.1.165). Catalysed by glycerate 2-kinase: EXH44_09220.
Step 5: 2-Phospho-D-glycerate <=> Phosphoenolpyruvate. 2-Phospho-D-glycerate <=> Phosphoenolpyruvate + H2O (R00658, EC 4.2.1.11). Catalysed by enolase 1/2/3: eno (EXH44_02850).
Step 6: Phosphoenolpyruvate <=> Oxaloacetate. Reaction R00345 (EXH44_01975), as in step 1 of reaction sequence 3.
Step 7: Oxaloacetate <=> (S)-Malate. Reaction R00342 (mdh), as in step 2 of reaction sequence 3.
Step 8: (S)-Malate <=> L-Malyl-CoA. Reaction R01256. No gene is listed for this step.
Step 9: L-Malyl-CoA <=> Glyoxylate. Reaction R00473. No gene is listed for this step.
Step 10: Glyoxylate <=> Glycine. Reaction R00588. No gene is listed for this step.

Reaction sequence 7
Step 1: Nitrate => Nitrite. Nitrite + Acceptor + H2O <=> Nitrate + Reduced acceptor (R00798, EC 1.7.99.-). Catalysed by nitrate reductase (cytochrome): napA (EXH44_06105); nitrate reductase (cytochrome), electron transfer subunit: EXH44_06120. Alternatively: 2 Ferrocytochrome + Nitrate <=> 2 Ferricytochrome + Nitrite + H2O (R03071, EC 1.9.6.1). Catalysed by nitrate reductase (cytochrome): napA.
Step 2: Nitrite <=> Ammonia. Ammonia + 2 H2O + 6 Ferricytochrome c <=> Nitrite + 6 Ferrocytochrome c + 6 H+ (R05712, EC 1.7.2.2). Catalysed by nitrite reductase (cytochrome c-552): nrfA (EXH44_03585).

Further reactions
Acetyl-CoA <=> Malonyl-CoA. ATP + Acetyl-CoA + HCO3- <=> ADP + Orthophosphate + Malonyl-CoA (R00742, EC 6.4.1.2). Catalysed by acetyl-CoA carboxylase, biotin carboxylase subunit: accC (EXH44_06440); acetyl-CoA carboxylase carboxyl transferase subunit alpha: accA (EXH44_05750); acetyl-CoA carboxylase carboxyl transferase subunit beta: accD (EXH44_00160); acetyl-CoA carboxylase biotin carboxyl carrier protein: EXH44_00865, EXH44_06435.
3-Hydroxypropionyl-CoA <=> Propenoyl-CoA. 3-Hydroxypropionyl-CoA <=> Propenoyl-CoA + H2O (R03045, EC 4.2.1.17). Catalysed by 3-hydroxyacyl-CoA dehydrogenase / enoyl-CoA hydratase / 3-hydroxybutyryl-CoA epimerase: EXH44_09595.
Crotonoyl-CoA <=> (S)-3-Hydroxybutanoyl-CoA. (S)-3-Hydroxybutanoyl-CoA <=> Crotonoyl-CoA + H2O (R03026, EC 4.2.1.17). Catalysed by 3-hydroxyacyl-CoA dehydrogenase / enoyl-CoA hydratase / 3-hydroxybutyryl-CoA epimerase: EXH44_09595.
(S)-3-Hydroxybutanoyl-CoA <=> Acetoacetyl-CoA. (S)-3-Hydroxybutanoyl-CoA + NAD+ <=> Acetoacetyl-CoA + NADH + H+ (R01975, EC 1.1.1.35). Catalysed by 3-hydroxyacyl-CoA dehydrogenase / enoyl-CoA hydratase / 3-hydroxybutyryl-CoA epimerase: EXH44_09595.
Acetoacetyl-CoA <=> Acetyl-CoA. 2 Acetyl-CoA <=> CoA + Acetoacetyl-CoA (R00238, EC 2.3.1.16). Catalysed by acetyl-CoA acyltransferase: EXH44_09590.
Acetaldehyde <=> Acetyl-CoA. Acetaldehyde + CoA + NAD+ <=> Acetyl-CoA + NADH + H+ (R00228, EC 1.2.1.10). Catalysed by acetaldehyde dehydrogenase / alcohol dehydrogenase: adhE (EXH44_06530).
Oxaloacetate + Acetyl-CoA <=> Citrate. Citrate + CoA <=> Acetyl-CoA + H2O + Oxaloacetate (R00351, EC 2.3.3.1). Catalysed by citrate synthase: EXH44_00400.
Isocitrate <=> Oxalosuccinate. Isocitrate + NADP+ <=> Oxalosuccinate + NADPH + H+ (R01899, EC 1.1.1.42). Catalysed by isocitrate dehydrogenase: EXH44_00410, EXH44_10100.
Oxalosuccinate <=> 2-Oxoglutarate. Oxalosuccinate <=> 2-Oxoglutarate + CO2 (R00268, EC 1.1.1.42). Catalysed by isocitrate dehydrogenase: EXH44_00410, EXH44_10100.
2-Oxoglutarate <=> L-Glutamate. L-Glutamate + NADP+ + H2O <=> 2-Oxoglutarate + Ammonia + NADPH + H+ (R00248, EC 1.4.1.13, 1.4.1.4). Catalysed by glutamate dehydrogenase (NADP+): EXH44_01345; glutamate synthase (NADPH) large chain: gltB (EXH44_07470); glutamate synthase (NADPH) small chain: EXH44_07475.
5-Oxopentanoate <=> Glutarate. 5-Oxopentanoate + NAD+ + H2O <=> Glutarate + NADH + H+ (R02401, EC 1.2.1.20). Catalysed by succinate-semialdehyde dehydrogenase / glutarate-semialdehyde dehydrogenase: EXH44_05495.
L-Lysine <=> D-Lysine (R00460, EC 5.1.1.10). Catalysed by amino-acid racemase: EXH44_07390.
5-Carboxy-2-pentenoyl-CoA <=> (3S)-3-Hydroxyadipyl-CoA. 5-Carboxy-2-pentenoyl-CoA + H2O <=> (3S)-3-Hydroxyadipyl-CoA (R06942, EC 4.2.1.17). Catalysed by 3-hydroxyacyl-CoA dehydrogenase / enoyl-CoA hydratase / 3-hydroxybutyryl-CoA epimerase: EXH44_09595.
(3S)-3-Hydroxyadipyl-CoA <=> 3-Oxoadipyl-CoA. (3S)-3-Hydroxyadipyl-CoA + NAD+ <=> 3-Oxoadipyl-CoA + NADH + H+ (R06941, EC 1.1.1.35). Catalysed by 3-hydroxyacyl-CoA dehydrogenase / enoyl-CoA hydratase / 3-hydroxybutyryl-CoA epimerase: EXH44_09595.
3-Oxoadipyl-CoA <=> Succinyl-CoA. Succinyl-CoA + Acetyl-CoA <=> CoA + 3-Oxoadipyl-CoA (R00829, EC 2.3.1.16). Catalysed by acetyl-CoA acyltransferase: EXH44_09590.
Acetate <=> Acetyl-CoA. ATP + Acetate + CoA <=> AMP + Diphosphate + Acetyl-CoA (R00235, EC 6.2.1.1). Catalysed by acetyl-CoA synthetase: acs (EXH44_06590).
10-Formyltetrahydrofolate <=> 5,10-Methenyltetrahydrofolate. 5,10-Methenyltetrahydrofolate + H2O <=> 10-Formyltetrahydrofolate + H+ (R01655, EC 3.5.4.9). Catalysed by methylenetetrahydrofolate dehydrogenase (NADP+) / methenyltetrahydrofolate cyclohydrolase: folD (EXH44_09975).
5,10-Methenyltetrahydrofolate <=> 5,10-Methylenetetrahydrofolate. 5,10-Methylenetetrahydrofolate + NADP+ <=> 5,10-Methenyltetrahydrofolate + NADPH (R01220, EC 1.5.1.5). Catalysed by methylenetetrahydrofolate dehydrogenase (NADP+) / methenyltetrahydrofolate cyclohydrolase: folD.
5,10-Methylenetetrahydrofolate <=> 5-Methyltetrahydrofolate. 5-Methyltetrahydrofolate + NAD+ <=> 5,10-Methylenetetrahydrofolate + NADH + H+ (R07168, EC 1.5.1.54). Catalysed by methylenetetrahydrofolate reductase (NADH): metF (EXH44_00415).
(2R)-3-Sulfolactate <=> 3-Sulfopyruvate. (2R)-3-Sulfolactate + NAD+ <=> 3-Sulfopyruvate + NADH + H+ (R07136, EC 1.1.1.37). Catalysed by malate dehydrogenase: mdh.
L-Aspartate <=> 4-Phospho-L-aspartate. ATP + L-Aspartate <=> ADP + 4-Phospho-L-aspartate (R00480, EC 2.7.2.4). Catalysed by aspartate kinase: lysC (EXH44_00440); bifunctional aspartokinase / homoserine dehydrogenase 1: thrA (EXH44_09680).
4-Phospho-L-aspartate <=> L-Aspartate 4-semialdehyde. L-Aspartate 4-semialdehyde + Orthophosphate + NADP+ <=> 4-Phospho-L-aspartate + NADPH + H+ (R02291, EC 1.2.1.11). Catalysed by aspartate-semialdehyde dehydrogenase: asd (EXH44_03895).
D-Fructose 6-phosphate <=> D-Fructose 1,6-bisphosphate. ATP + D-Fructose 6-phosphate <=> ADP + D-Fructose 1,6-bisphosphate (R00756, EC 2.7.1.11). Catalysed by 6-phosphofructokinase 1: pfkA (EXH44_08140).
Oxaloacetate <=> Phosphoenolpyruvate. ATP + Oxaloacetate <=> ADP + Phosphoenolpyruvate + CO2 (R00341, EC 4.1.1.49). Catalysed by phosphoenolpyruvate carboxykinase (ATP): pckA (EXH44_01105).
(S)-Malate <=> Pyruvate + CO2. (S)-Malate + NADP+ <=> Pyruvate + CO2 + NADPH + H+ (R00216, EC 1.1.1.40). Catalysed by malate dehydrogenase (oxaloacetate-decarboxylating)(NADP+): EXH44_10800.
(Z)-But-2-ene-1,2,3-tricarboxylate <=> (2S,3R)-3-Hydroxybutane-1,2,3-tricarboxylate. (2S,3R)-3-Hydroxybutane-1,2,3-tricarboxylate <=> (Z)-But-2-ene-1,2,3-tricarboxylate + H2O (R04425, EC 4.2.1.99). Catalysed by aconitate hydratase 2 / 2-methylisocitrate dehydratase: acnB.
Ethylene glycol <=> Glycolaldehyde. Ethylene glycol + NAD+ <=> Glycolaldehyde + NADH + H+ (R01781, EC 1.1.1.77). Catalysed by lactaldehyde reductase: fucO (EXH44_05485).
Glycolaldehyde <=> Glycolate. Glycolaldehyde + NAD+ + H2O <=> Glycolate + NADH + H+ (R01333, EC 1.2.1.21). Catalysed by lactaldehyde dehydrogenase / glycolaldehyde dehydrogenase: aldA (EXH44_05490).
Glycolate <=> Glyoxylate. Glycolate + NAD+ <=> Glyoxylate + NADH + H+ (R00717, EC 1.1.1.29). Catalysed by glycerate dehydrogenase: EXH44_08065.
Pyruvate <=> Phosphoenolpyruvate. ATP + Pyruvate <=> ADP + Phosphoenolpyruvate (R00200, EC 2.7.1.40). Catalysed by pyruvate kinase: pyk (EXH44_01800).
Pyruvate <=> Acetyl-CoA. Pyruvate + CoA + NAD+ <=> Acetyl-CoA + CO2 + NADH + H+ (R00209, EC 1.2.1.104). Catalysed by pyruvate dehydrogenase E1 component: aceE (EXH44_00135); dihydrolipoyl dehydrogenase: lpdA (EXH44_00145); pyruvate dehydrogenase E2 component (dihydrolipoyllysine-residue acetyltransferase): aceF (EXH44_00140).
Pyruvate <=> Acetyl-CoA. Acetyl-CoA + Formate <=> CoA + Pyruvate (R00212, EC 2.3.1.54). Catalysed by formate C-acetyltransferase: pflB (EXH44_07435).
Succinate semialdehyde <=> Succinate. Succinate semialdehyde + NAD+ + H2O <=> Succinate + NADH + H+ (R00713, EC 1.2.1.16). Catalysed by succinate-semialdehyde dehydrogenase / glutarate-semialdehyde dehydrogenase: EXH44_05495.
Succinate semialdehyde <=> Succinate. Succinate semialdehyde + NADP+ + H2O <=> Succinate + NADPH + H+ (R00714, EC 1.2.1.16, 1.2.1.79). Catalysed by succinate-semialdehyde dehydrogenase / glutarate-semialdehyde dehydrogenase: EXH44_05495.
L-Glutamate <=> L-Glutamine. 2 L-Glutamate + NADP+ <=> L-Glutamine + 2-Oxoglutarate + NADPH + H+ (R00114, EC 1.4.1.13). Catalysed by glutamate synthase (NADPH) large chain: gltB; glutamate synthase (NADPH) small chain: EXH44_07475.
2-Oxoglutarate <=> Succinyl-CoA. 2-Oxoglutarate + CoA + NAD+ <=> Succinyl-CoA + CO2 + NADH + H+ (R08549, EC 1.2.1.105). Catalysed by 2-oxoglutarate dehydrogenase E1 component: sucA (EXH44_10515); dihydrolipoyl dehydrogenase: lpdA; 2-oxoglutarate dehydrogenase E2 component (dihydrolipoamide succinyltransferase): odhB (EXH44_10510).
L-Glutamate <=> L-Glutamyl-tRNA(Glu). tRNA(Glu) + L-Glutamate + ATP <=> L-Glutamyl-tRNA(Glu) + Diphosphate + AMP (R05578, EC 6.1.1.17). Catalysed by glutamyl-tRNA synthetase: gltX (EXH44_07700).
L-Glutamyl-tRNA(Glu) <=> (S)-4-Amino-5-oxopentanoate. L-Glutamyl-tRNA(Glu) + NADPH + H+ <=> (S)-4-Amino-5-oxopentanoate + tRNA(Glu) + NADP+ (R04109, EC 1.2.1.70). Catalysed by glutamyl-tRNA reductase: EXH44_09700.
(S)-4-Amino-5-oxopentanoate <=> 5-Aminolevulinate. 5-Aminolevulinate <=> (S)-4-Amino-5-oxopentanoate (R02272, EC 5.4.3.8). Catalysed by glutamate-1-semialdehyde 2,1-aminomutase: hemL (EXH44_07080).
5-Aminolevulinate <=> Porphobilinogen. 2 5-Aminolevulinate <=> Porphobilinogen + 2 H2O (R00036, EC 4.2.1.24). Catalysed by porphobilinogen synthase: hemB (EXH44_07300).
Porphobilinogen <=> Hydroxymethylbilane. 4 Porphobilinogen + H2O <=> Hydroxymethylbilane + 4 Ammonia (R00084, EC 2.5.1.61). Catalysed by hydroxymethylbilane synthase: hemC (EXH44_02225).
Hydroxymethylbilane <=> Uroporphyrinogen III. Hydroxymethylbilane <=> Uroporphyrinogen III + H2O (R03165, EC 4.2.1.75). Catalysed by uroporphyrinogen-III synthase: EXH44_02220.
Uroporphyrinogen III <=> Precorrin 2. 2 S-Adenosyl-L-methionine + Uroporphyrinogen III <=> 2 S-Adenosyl-L-homocysteine + Precorrin 2 (R03194, EC 2.1.1.107). Catalysed by uroporphyrin-III C-methyltransferase: EXH44_02215.
3-Phospho-D-glycerate <=> 3-Phosphonooxypyruvate. 3-Phospho-D-glycerate + NAD+ <=> 3-Phosphonooxypyruvate + NADH + H+ (R01513, EC 1.1.1.95). Catalysed by D-3-phosphoglycerate dehydrogenase / 2-oxoglutarate reductase: serA (EXH44_03675).
Glycerone phosphate <=> Methylglyoxal. Glycerone phosphate <=> Methylglyoxal + Orthophosphate (R01016, EC 4.2.3.3). Catalysed by methylglyoxal synthase: mgsA (EXH44_06180).
D-Ribose 5-phosphate <=> 5-Phospho-alpha-D-ribose 1-diphosphate. ATP + D-Ribose 5-phosphate <=> AMP + 5-Phospho-alpha-D-ribose 1-diphosphate (R01049, EC 2.7.6.1). Catalysed by ribose-phosphate pyrophosphokinase: EXH44_01200.
Glutaconyl-1-CoA <=> Crotonoyl-CoA. Glutaconyl-1-CoA <=> Crotonoyl-CoA + CO2 (R03028, EC 1.3.8.6, 7.2.4.5). Catalysed by carboxybiotin decarboxylase: EXH44_03525.
L-Serine <=> O-Acetyl-L-serine. L-Serine + Acetyl-CoA <=> O-Acetyl-L-serine + CoA (R00586, EC 2.3.1.30). Catalysed by serine O-acetyltransferase: cysE (EXH44_07055).
Hydrogen sulfide + O-Acetyl-L-serine <=> Acetate + L-Cysteine. O-Acetyl-L-serine + Hydrogen sulfide <=> L-Cysteine + Acetate (R00897, EC 2.5.1.47). Catalysed by cysteine synthase: cysK (EXH44_04130).
L-Serine <=> 5,10-Methylenetetrahydromethanopterin. L-Serine + 5,6,7,8-Tetrahydromethanopterin <=> 5,10-Methylenetetrahydromethanopterin + Glycine + H2O (R09099, EC 2.1.2.1). Catalysed by glycine hydroxymethyltransferase: EXH44_10620.
2-Phospho-D-glycerate <=> 3-Phospho-D-glycerate (R01518, EC 5.4.2.11). Catalysed by 2,3-bisphosphoglycerate-dependent phosphoglycerate mutase: EXH44_01445.
alpha-D-Glucose 6-phosphate <=> beta-D-Fructose 6-phosphate (R02740, EC 5.3.1.9). Catalysed by glucose-6-phosphate isomerase: EXH44_07820.
4-Hydroxybenzoate <=> Phenol. 4-Hydroxybenzoate <=> Phenol + CO2 (R01238, EC 4.1.1.61). Catalysed by flavin prenyltransferase: EXH44_10170.
Formate <=> CO2. Formate + NAD+ <=> H+ + CO2 + NADH (R00519, EC 1.17.1.9). Catalysed by formate dehydrogenase major subunit: fdnG (EXH44_00385), EXH44_00390; formate dehydrogenase iron-sulfur subunit: fdxH (EXH44_00380); formate dehydrogenase subunit gamma: EXH44_00375.
D-Gluconic acid <=> 6-Phospho-D-gluconate. ATP + D-Gluconic acid <=> ADP + 6-Phospho-D-gluconate (R01737, EC 2.7.1.12). Catalysed by gluconokinase: EXH44_06135.
L-Aspartate 4-semialdehyde <=> (2S,4S)-4-Hydroxy-2,3,4,5-tetrahydrodipicolinate. L-Aspartate 4-semialdehyde + Pyruvate <=> (2S,4S)-4-Hydroxy-2,3,4,5-tetrahydrodipicolinate + H2O (R10147, EC 4.3.3.7). Catalysed by 4-hydroxy-tetrahydrodipicolinate synthase: dapA (EXH44_00695).
3-Hydroxypimeloyl-CoA <=> 3-Oxopimeloyl-CoA. 3-Hydroxypimeloyl-CoA + NAD+ <=> 3-Oxopimeloyl-CoA + NADH + H+ (R05305, EC 1.1.1.35). Catalysed by 3-hydroxyacyl-CoA dehydrogenase / enoyl-CoA hydratase / 3-hydroxybutyryl-CoA epimerase: EXH44_09595.
3-Oxopimeloyl-CoA <=> Glutaryl-CoA. 3-Oxopimeloyl-CoA + CoA <=> Glutaryl-CoA + Acetyl-CoA (R05586, EC 2.3.1.16). Catalysed by acetyl-CoA acyltransferase: EXH44_09590.
Ammonia <=> L-Glutamine. ATP + L-Glutamate + Ammonia <=> ADP + Orthophosphate + L-Glutamine (R00253, EC 6.3.1.2). Catalysed by glutamine synthetase: glnA (EXH44_02880).
Dimethyl sulfide <=> Dimethyl sulfoxide. Dimethyl sulfide + Menaquinone + H2O <=> Dimethyl sulfoxide + Menaquinol (R09501, EC 1.8.5.3). Catalysed by anaerobic dimethyl sulfoxide reductase subunit A: EXH44_05590, EXH44_09510; anaerobic dimethyl sulfoxide reductase subunit B: dmsB (EXH44_05585), dmsB (EXH44_09505); anaerobic dimethyl sulfoxide reductase subunit C: EXH44_05580, EXH44_09500.
3'-Phosphoadenylyl sulfate <=> Adenylyl sulfate. 3'-Phosphoadenylyl sulfate + H2O <=> Adenylyl sulfate + Orthophosphate (R00508, EC 3.1.3.7). Catalysed by 3'(2'), 5'-bisphosphate nucleotidase: cysQ (EXH44_07410).
O-Succinyl-L-homoserine + Hydrogen sulfide <=> L-Homocysteine + Succinate (R01288, EC 2.5.1.48). Catalysed by cystathionine gamma-synthase: EXH44_10495.
Thiosulfate <=> Sulfite. Thiosulfate + Cyanide ion <=> Sulfite + Thiocyanate (R01931, EC 2.8.1.1). Catalysed by thiosulfate sulfurtransferase: glpE (EXH44_09100); thiosulfate sulfurtransferase: EXH44_02855.
D-Glucose 1-phosphate <=> UDP-glucose. UTP + D-Glucose 1-phosphate <=> Diphosphate + UDP-glucose (R00289, EC 2.7.7.9). Catalysed by UTP--glucose-1-phosphate uridylyltransferase: galU (EXH44_00255).
O-Phospho-L-serine <=> L-Serine. O-Phospho-L-serine + H2O <=> L-Serine + Orthophosphate (R00582, EC 3.1.3.3). Catalysed by phosphoserine phosphatase: serB (EXH44_03660).
(R)-Lactate <=> Pyruvate. (R)-Lactate + NAD+ <=> Pyruvate + NADH + H+ (R00704, EC 1.1.1.28). Catalysed by D-lactate dehydrogenase: EXH44_02575.
Ethanol <=> Acetaldehyde. Ethanol + NAD+ <=> Acetaldehyde + NADH + H+ (R00754, EC 1.1.1.1). Catalysed by acetaldehyde dehydrogenase / alcohol dehydrogenase: adhE.
D-Fructose 1-phosphate <=> Glycerone phosphate. D-Fructose 1-phosphate <=> Glycerone phosphate + D-Glyceraldehyde (R02568, EC 4.1.2.13). Catalysed by fructose-bisphosphate aldolase, class II: fbaA.
alpha-D-Glucose <=> beta-D-Glucose (R01602, EC 5.1.3.3). Catalysed by aldose 1-epimerase: EXH44_08555.
Butanal <=> Butanoyl-CoA. Butanal + CoA + NAD+ <=> Butanoyl-CoA + NADH + H+ (R01172, EC 1.2.1.10). Catalysed by acetaldehyde dehydrogenase / alcohol dehydrogenase: adhE.
Benzoyl phosphate <=> Benzoate. Benzoyl phosphate + H2O <=> Benzoate + Orthophosphate (R01421, EC 3.6.1.7). Catalysed by acylphosphatase: EXH44_08815.
L-Homoserine <=> O-Phospho-L-homoserine. ATP + L-Homoserine <=> ADP + O-Phospho-L-homoserine (R01771, EC 2.7.1.39). Catalysed by homoserine kinase: thrB (EXH44_09675).
O-Phospho-L-homoserine <=> L-Threonine. O-Phospho-L-homoserine + H2O <=> L-Threonine + Orthophosphate (R01466, EC 4.2.3.1). Catalysed by threonine synthase: thrC (EXH44_06165).
L-Homoserine <=> L-Aspartate 4-semialdehyde. L-Homoserine + NAD+ <=> L-Aspartate 4-semialdehyde + NADH + H+ (R01773, EC 1.1.1.3). Catalysed by bifunctional aspartokinase / homoserine dehydrogenase 1: thrA.
L-Homoserine <=> L-Aspartate 4-semialdehyde. L-Homoserine + NADP+ <=> L-Aspartate 4-semialdehyde + NADPH + H+ (R01775, EC 1.1.1.3). Catalysed by bifunctional aspartokinase / homoserine dehydrogenase 1: thrA.
L-Homoserine <=> O-Succinyl-L-homoserine. Succinyl-CoA + L-Homoserine <=> CoA + O-Succinyl-L-homoserine (R01777, EC 2.3.1.46). Catalysed by homoserine O-acetyltransferase/O-succinyltransferase: EXH44_09490.
(S)-Lactaldehyde <=> (S)-Lactate. (S)-Lactaldehyde + NAD+ + H2O <=> (S)-Lactate + NADH + H+ (R01446, EC 1.2.1.22). Catalysed by lactaldehyde dehydrogenase / glycolaldehyde dehydrogenase: aldA.
4-Hydroxyphenylacetate <=> 3,4-Dihydroxyphenylacetate. 4-Hydroxyphenylacetate + Oxygen + NADH + H+ <=> 3,4-Dihydroxyphenylacetate + NAD+ + H2O (R02698, EC 1.14.14.9). Catalysed by flavin reductase (NADH): hpaC (EXH44_07625).
N-Succinyl-LL-2,6-diaminoheptanedioate <=> LL-2,6-Diaminoheptanedioate. N-Succinyl-LL-2,6-diaminoheptanedioate + H2O <=> Succinate + LL-2,6-Diaminoheptanedioate (R02734, EC 3.5.1.18). Catalysed by succinyl-diaminopimelate desuccinylase: dapE (EXH44_07195).
LL-2,6-Diaminoheptanedioate <=> meso-2,6-Diaminoheptanedioate (R02735, EC 5.1.1.7). Catalysed by diaminopimelate epimerase: dapF (EXH44_05170).
meso-2,6-Diaminoheptanedioate <=> L-Lysine. meso-2,6-Diaminoheptanedioate <=> L-Lysine + CO2 (R00451, EC 4.1.1.20). Catalysed by diaminopimelate decarboxylase: lysA (EXH44_05245).
L-Fucose <=> L-Fuculose (R03163, EC 5.3.1.25, 5.3.1.3). Catalysed by L-fucose/D-arabinose isomerase: fucI (EXH44_05445).
L-Fuculose <=> L-Fuculose 1-phosphate. ATP + L-Fuculose <=> ADP + L-Fuculose 1-phosphate (R03241, EC 2.7.1.51). Catalysed by L-fuculokinase: fucK (EXH44_05450).
L-Fuculose 1-phosphate <=> (S)-Lactaldehyde + Glycerone phosphate. L-Fuculose 1-phosphate <=> Glycerone phosphate + (S)-Lactaldehyde (R02262, EC 4.1.2.17). Catalysed by L-fuculose-phosphate aldolase: fucA (EXH44_05460).
D-Fructose <=> D-Fructose 1-phosphate. Protein N(pi)-phospho-L-histidine + D-Fructose <=> Protein histidine + D-Fructose 1-phosphate (R03232, EC 2.7.1.202). Catalysed by fructose PTS system EIIBC or EIIC component: EXH44_03265.
7-Methyl-3-oxo-6-octenoyl-CoA <=> 5-Methylhex-4-enoyl-CoA + Acetyl-CoA. 7-Methyl-3-oxo-6-octenoyl-CoA + CoA <=> 5-Methylhex-4-enoyl-CoA + Acetyl-CoA (R08091, EC 2.3.1.16). Catalysed by acetyl-CoA acyltransferase: EXH44_09590.
(2E)-5-Methylhexa-2,4-dienoyl-CoA <=> 3-Hydroxy-5-methylhex-4-enoyl-CoA. (2E)-5-Methylhexa-2,4-dienoyl-CoA + H2O <=> 3-Hydroxy-5-methylhex-4-enoyl-CoA (R08093, EC 4.2.1.17). Catalysed by 3-hydroxyacyl-CoA dehydrogenase / enoyl-CoA hydratase / 3-hydroxybutyryl-CoA epimerase: EXH44_09595.
3-Hydroxy-5-methylhex-4-enoyl-CoA <=> 5-Methyl-3-oxo-4-hexenoyl-CoA. 3-Hydroxy-5-methylhex-4-enoyl-CoA + NAD+ <=> 5-Methyl-3-oxo-4-hexenoyl-CoA + NADH + H+ (R08094, EC 1.1.1.35). Catalysed by 3-hydroxyacyl-CoA dehydrogenase / enoyl-CoA hydratase / 3-hydroxybutyryl-CoA epimerase: EXH44_09595.
5-Methyl-3-oxo-4-hexenoyl-CoA <=> 3-Methylcrotonyl-CoA. 5-Methyl-3-oxo-4-hexenoyl-CoA + CoA <=> 3-Methylcrotonyl-CoA + Acetyl-CoA (R08095, EC 2.3.1.16). Catalysed by acetyl-CoA acyltransferase: EXH44_09590.
O-Phospho-L-serine <=> 3-Phosphonooxypyruvate. O-Phospho-L-serine + 2-Oxoglutarate <=> 3-Phosphonooxypyruvate + L-Glutamate (R04173, EC 2.6.1.52). Catalysed by phosphoserine aminotransferase: serC (EXH44_00500).
2,3,4,5-Tetrahydrodipicolinate <=> (2S,4S)-4-Hydroxy-2,3,4,5-tetrahydrodipicolinate. 2,3,4,5-Tetrahydrodipicolinate + NAD+ + H2O <=> (2S,4S)-4-Hydroxy-2,3,4,5-tetrahydrodipicolinate + NADH + H+ (R04198, EC 1.17.1.8). Catalysed by 4-hydroxy-tetrahydrodipicolinate reductase: dapB (EXH44_10490).
2,3,4,5-Tetrahydrodipicolinate <=> (2S,4S)-4-Hydroxy-2,3,4,5-tetrahydrodipicolinate. 2,3,4,5-Tetrahydrodipicolinate + NADP+ + H2O <=> (2S,4S)-4-Hydroxy-2,3,4,5-tetrahydrodipicolinate + NADPH + H+ (R04199, EC 1.17.1.8). Catalysed by 4-hydroxy-tetrahydrodipicolinate reductase: dapB.
2,3,4,5-Tetrahydrodipicolinate <=> N-Succinyl-2-L-amino-6-oxoheptanedioate. Succinyl-CoA + 2,3,4,5-Tetrahydrodipicolinate + H2O <=> CoA + N-Succinyl-2-L-amino-6-oxoheptanedioate (R04365, EC 2.3.1.117). Catalysed by 2,3,4,5-tetrahydropyridine-2,6-dicarboxylate N-succinyltransferase: dapD (EXH44_06605).
N-Succinyl-LL-2,6-diaminoheptanedioate <=> N-Succinyl-2-L-amino-6-oxoheptanedioate. N-Succinyl-LL-2,6-diaminoheptanedioate + 2-Oxoglutarate <=> N-Succinyl-2-L-amino-6-oxoheptanedioate + L-Glutamate (R04475, EC 2.6.1.17). Catalysed by acetylornithine/N-succinyldiaminopimelate aminotransferase: EXH44_10755.
trans-3-Chloro-2-propene-1-ol <=> trans-3-Chloroallyl aldehyde. trans-3-Chloro-2-propene-1-ol + NAD+ <=> trans-3-Chloroallyl aldehyde + NADH + H+ (R05233, EC 1.1.1.1). Catalysed by acetaldehyde dehydrogenase / alcohol dehydrogenase: adhE.
cis-3-Chloro-2-propene-1-ol <=> cis-3-Chloroallyl aldehyde. cis-3-Chloro-2-propene-1-ol + NAD+ <=> cis-3-Chloroallyl aldehyde + NADH + H+ (R05234, EC 1.1.1.1). Catalysed by acetaldehyde dehydrogenase / alcohol dehydrogenase: adhE.
Benzoylacetyl-CoA <=> Benzoyl-CoA. Benzoylacetyl-CoA + CoA <=> Benzoyl-CoA + Acetyl-CoA (R05506, EC 2.3.1.16). Catalysed by acetyl-CoA acyltransferase: EXH44_09590.
1-Hydroxymethylnaphthalene <=> 1-Naphthaldehyde. 1-Hydroxymethylnaphthalene + NAD+ <=> 1-Naphthaldehyde + NADH + H+ (R06917, EC 1.1.1.1). Catalysed by acetaldehyde dehydrogenase / alcohol dehydrogenase: adhE.
(2-Naphthyl)methanol <=> 2-Naphthaldehyde. (2-Naphthyl)methanol + NAD+ <=> 2-Naphthaldehyde + NADH + H+ (R06927, EC 1.1.1.1). Catalysed by acetaldehyde dehydrogenase / alcohol dehydrogenase: adhE.
3,24-Dioxocholest-4-en-26-oyl-CoA <=> 3-Oxochol-4-en-24-oyl-CoA. 3,24-Dioxocholest-4-en-26-oyl-CoA + CoA <=> 3-Oxochol-4-en-24-oyl-CoA + Propanoyl-CoA (R13467, EC 2.3.1.16). Catalysed by acetyl-CoA acyltransferase: EXH44_09590.
3,22-Dioxochol-4-en-24-oyl-CoA <=> 3-Oxopregnene-20-carboxyl-CoA. 3,22-Dioxochol-4-en-24-oyl-CoA + CoA <=> 3-Oxopregnene-20-carboxyl-CoA + Acetyl-CoA (R13471, EC 2.3.1.16). Catalysed by acetyl-CoA acyltransferase: EXH44_09590.
3-[(3aS,4S,5R,7aS)-5-Hydroxy-7a-methyl-1-oxooctahydro-1H-inden-4-yl]-3-oxopropanoyl-CoA <=> (3aS,4S,5R,7aS)-5-Hydroxy-7a-methyl-1-oxooctahydro-1H-indene-4-carboxyl-CoA + Acetyl-CoA. 3-[(3aS,4S,5R,7aS)-5-Hydroxy-7a-methyl-1-oxooctahydro-1H-inden-4-yl]-3-oxopropanoyl-CoA + CoA <=> (3aS,4S,5R,7aS)-5-Hydroxy-7a-methyl-1-oxooctahydro-1H-indene-4-carboxyl-CoA + Acetyl-CoA (R13479, EC 2.3.1.16). Catalysed by acetyl-CoA acyltransferase: EXH44_09590.
9-Carboxy-6-methyl-3,7-dioxononanoyl-CoA <=> 7-Carboxy-4-methyl-5-oxoheptanoyl-CoA. 9-Carboxy-6-methyl-3,7-dioxononanoyl-CoA + CoA <=> 7-Carboxy-4-methyl-5-oxoheptanoyl-CoA + Acetyl-CoA (R13483, EC 2.3.1.16). Catalysed by acetyl-CoA acyltransferase: EXH44_09590.

Other genes on the map
fucU (EXH44_05455): L-fucose mutarotase [K02431; EC 5.1.3.29]
fdx (EXH44_01560): ISC system 2Fe-2S type ferredoxin [K04755]

This pathway is Microbial metabolism in diverse environments - Actinobacillus indolicus.
KEGG pathway aio01120
Class: Pathway map

Modules complete in this genome
Pentose phosphate pathway (Pentose phosphate cycle) (M00004)
Pentose phosphate pathway, oxidative phase, glucose-6P => ribulose-5P (M00006)
Pentose phosphate pathway, non-oxidative phase, fructose-6P => ribose-5P (M00007)
Phosphate acetyltransferase-acetate kinase pathway, acetyl-CoA => acetate (M00579)
CAM (Crassulacean acid metabolism), dark (M00168)
